Cardiolipin Biosynthesis CL(8:0/10:0/a-15:0/i-22:0) (SMP0667458)

Organism: Rattus norvegicus
Category: Metabolite Pathway / Metabolic
Propagated by homology from SMP0226546

Description:
Cardiolipin (CL) is an important component of the inner mitochondrial membrane where it constitutes about 20% of the total lipid composition. It is essential for the optimal function of numerous enzymes that are involved in mitochondrial energy metabolism (Wikipedia). Cardiolipin biosynthesis occurs mainly in the mitochondria, but there also exists an alternative synthesis route for CDP-diacylglycerol that takes place in the endoplasmic reticulum. This second route may supplement this pathway. All membrane-localized enzymes are coloured dark green in the image. First, dihydroxyacetone phosphate (or glycerone phosphate) from glycolysis is used by the cytosolic enzyme glycerol-3-phosphate dehydrogenase [NAD(+)] to synthesize sn-glycerol 3-phosphate. Second, the mitochondrial outer membrane enzyme glycerol-3-phosphate acyltransferase esterifies an acyl-group to the sn-1 position of sn-glycerol 3-phosphate to form 1-acyl-sn-glycerol 3-phosphate (lysophosphatidic acid or LPA). Third, the enzyme 1-acyl-sn-glycerol-3-phosphate acyltransferase converts LPA into phosphatidic acid (PA or 1,2-diacyl-sn-glycerol 3-phosphate) by esterifying an acyl-group to the sn-2 position of the glycerol backbone. PA is then transferred to the inner mitochondrial membrane to continue cardiolipin synthesis. Fourth, magnesium-dependent phosphatidate cytidylyltransferase catalyzes the conversion of PA into CDP-diacylglycerol. Fifth, CDP-diacylglycerol--glycerol-3-phosphate 3-phosphatidyltransferase synthesizes phosphatidylglycerophosphate (PGP). Sixth, phosphatidylglycerophosphatase and protein-tyrosine phosphatase dephosphorylates PGP to form phosphatidylglycerol (PG). Last, cardiolipin synthase catalyzes the synthesis of cardiolipin by transferring a phosphatidyl group from a second CDP-diacylglycerol to PG. It requires a divalent metal cation cofactor.

References:
PMID 15057822, PMID 22673903, PMID 15489334, PMID 15632090